One subsystem of blankName (saracardoso/Metabolic_Models), a genome-scale metabolic model of Homo sapiens: 63 reactions and 50 genes.

- ATP + glycerate -> 3-phospho-D-glycerate + ADP + H+ in the cytosol. MAR00457 (EC 2.7.1.31), encoded by GLYCTK. PMID 16753811, 216417, 2537226, 6252205. Rhea 23517, 23516; KEGG R01514; MetaNetX MNXR100328.
- 3-phospho-D-glycerate + NAD+ <-> 3-phosphonooxypyruvate + H+ + NADH in the cytosol. MAR03839 (EC 1.1.1.95), encoded by PHGDH or UBAC2. PMID 14645240. KEGG R01513; MetaNetX MNXR102527.
- 3-phosphonooxypyruvate + glutamate <-> 3-phosphoserine + AKG in the cytosol. MAR03841 (EC 2.6.1.52), encoded by PSAT1. PMID 12633500, 6089514. KEGG R04173; MetaNetX MNXR103225.
- 3-phosphoserine + H2O -> Pi + serine in the cytosol. MAR03843 (EC 3.1.3.3), encoded by VPS29 or PSPH. PMID 4307821. KEGG R00582; MetaNetX MNXR103260.
- serine + THF <-> 5,10-methylene-THF + glycine + H2O in the cytosol. MAR03845 (EC 2.1.2.1), encoded by SHMT1. PMID 10762066, 6821365, 8505317. Rhea 15484, 15481; KEGG R00945; MetaNetX MNXR100142.
- glycine + SAM -> H+ + SAH + sarcosine in the cytosol. MAR03901 (EC 2.1.1.20), encoded by GNMT. PMID 9597750. Rhea 19938, 19937; KEGG R00367; MetaNetX MNXR100391. Closed in the default model.
- formaldehyde + H+ + NADPH + sarcosine <-> dimethylglycine + H2O + NADP+ in the cytosol. MAR04700 (EC 1.5.8.4), encoded by PDPR or DMGDH. KEGG R01565; MetaNetX MNXR107055.
- arginine + glycine <-> guanidinoacetate + ornithine in the cytosol. MAR04582 (EC 2.1.4.1), encoded by GATM. PMID 15465786, 9148748. KEGG R00565; MetaNetX MNXR106585.
- glycine + hexanoyl-CoA -> CoA + H+ + Hexanoyl-Glycine in the cytosol. Formation of Hexanoyl-Glycine (EC 2.3.1.13), encoded by GLYAT. PMID 500826, 8283379, 22133302, 8725270. Closed in the default model.
- glycine + Suberyl Coenzyme A -> CoA + H+ + Suberyl-Glycine in the cytosol. Formation of Suberyl-Glycine (EC 2.3.1.13), encoded by GLYAT. PMID 2775902, 947635. Closed in the default model.
- serine -> H+ + NH3 + pyruvate in the cytosol. MAR03883 (EC 4.3.1.17, 4.3.1.19), encoded by SDS or SDSL or SRR. PMID 4433562. KEGG R00220; MetaNetX MNXR104339. Closed in the default model.
- pyruvate + serine -> alanine + hydroxypyruvate in the cytosol. MAR04198 (EC 2.6.1.51), encoded by AGXT. PMID 10347152, 6469715. KEGG R00585; MetaNetX MNXR104504.
- serine -> dehydroalanine + H2O in the cytosol. MAR04200 (EC 4.3.1.17, 4.3.1.19), encoded by SDS or SDSL or SRR. PMID 4433562. KEGG R00590; MetaNetX MNXR104344.
- dehydroalanine + H2O -> H+ + NH3 + pyruvate in the cytosol. MAR03974 (EC 4.3.1.17, 4.3.1.19), encoded by SDS or SDSL or SRR. PMID 15618015, 4156834. KEGG R08698; MetaNetX MNXR94778. Closed in the default model.
- ATP + glycerate -> 3-phospho-D-glycerate + ADP + H+ in the mitochondria. MAR00460 (EC 2.7.1.31), encoded by GLYCTK. PMID 16753811, 216417, 2537226, 6252205. Rhea 23517, 23516; KEGG R01514; MetaNetX MNXR100328.
- CoA + H+ + isobutyrylglycine -> glycine + isobutyryl-CoA in the mitochondria. MAR03750 (EC 2.3.1.13), encoded by GLYAT or GLYATL2 or GLYATL1. PMID 3707752. MetaNetX MNXR103672. Closed in the default model.
- CoA + H+ + isovalerylglycine <-> glycine + isovaleryl-CoA in the mitochondria. MAR03771 (EC 2.3.1.13), encoded by GLYAT or GLYATL2 or GLYATL1. PMID 3707752. MetaNetX MNXR103670.
- 2-methylbutyryl-CoA + glycine -> 2-methylbutyrylglycine + CoA + H+ in the mitochondria. MAR03782 (EC 2.3.1.13), encoded by GLYAT or GLYATL2 or GLYATL1. PMID 3707752. MetaNetX MNXR103671. Closed in the default model.
- CoA + L-2-amino-3-oxobutanoic acid <-> acetyl-CoA + glycine in the mitochondria. MAR03847 (EC 2.3.1.29), encoded by GCAT. Rhea 20739, 20736; KEGG R00371; MetaNetX MNXR100313.
- acetyl-CoA + glycine -> CoA + H+ + Acetyl-Glycine in the mitochondria. Acetylation of Glycine, no gene assigned. PMID 24816252.
- acetyl-CoA + threonine -> CoA + H+ + Acetyl-Threonine in the mitochondria. Acetylation of Threonine, no gene assigned. PMID 24816252. Closed in the default model.
- acetyl-CoA + homoserine -> CoA + H+ + Acetylhomoserine in the mitochondria. Acetylation of Homoserine, no gene assigned. PMID 24816252. Closed in the default model.
- glycine + H+ + succinyl-CoA -> 5-aminolevulinate + CO2 + CoA in the mitochondria. MAR04742 (EC 2.3.1.37), encoded by ALAS1 or ALAS2 or CPNE7. PMID 7592562. Rhea 12922, 12921; KEGG R00830; MetaNetX MNXR95695. Closed in the default model.
- 5,10-methylene-THF + glycine + H2O <-> serine + THF in the mitochondria. MAR04792 (EC 2.1.2.1), encoded by SHMT2. PMID 10762066, 6821365, 8505317. Rhea 15484, 15481; KEGG R00945; MetaNetX MNXR100142.
- S-aminomethyldihydrolipoamide + THF -> 5,10-methylene-THF + dihydrolipoamide + H+ + NH3 in the mitochondria. MAR08434 (EC 1.8.1.4, 2.1.2.10), encoded by DLD and GCSH and AMT and GLDC. MetaNetX MNXR100067.
- H+ + lipoamide + NADH <-> dihydrolipoamide + NAD+ in the mitochondria. MAR06409 (EC 1.8.1.4, 2.1.2.10), encoded by DLD and GCSH and AMT and GLDC. PMID 2643922. KEGG R01698; MetaNetX MNXR100066.
- S-aminomethyldihydrolipoylprotein + THF -> 5,10-methylene-THF + dihydrolipoylprotein + H+ + NH3 in the mitochondria. MAR08436 (EC 1.8.1.4, 2.1.2.10), encoded by DLD and GCSH and AMT and GLDC. KEGG R04125; MetaNetX MNXR100068, MNXR100070.
- H+ + lipoylprotein + NADH <-> dihydrolipoylprotein + NAD+ in the mitochondria. MAR08437 (EC 1.8.1.4, 2.1.2.10), encoded by DLD and GCSH and AMT and GLDC. KEGG R03815; MetaNetX MNXR100069, MNXR100071.
- glycine + H+ + lipoamide -> CO2 + S-aminomethyldihydrolipoamide in the mitochondria. MAR08433 (EC 1.8.1.4, 2.1.2.10), encoded by DLD and GCSH and AMT and GLDC. MetaNetX MNXR100066.
- glycine + H+ + lipoylprotein -> CO2 + S-aminomethyldihydrolipoylprotein in the mitochondria. MAR08435 (EC 1.4.4.2), encoded by DLD and GCSH and AMT and GLDC. KEGG R03425; MetaNetX MNXR100067, MNXR100069.
- glycine + propanoyl-CoA -> CoA + H+ + Propionyl-Glycine in the mitochondria. Formation of Propionyl-Glycine (EC 2.3.1.13), encoded by GLYAT. Closed in the default model.
- glycine + tiglyl-CoA -> CoA + H+ + Tiglyl Glycine in the mitochondria. Formation of Tiglylglycine (EC 2.3.1.13), encoded by GLYAT. Closed in the default model.
- 3-methylcrotonyl-CoA + FADH2 <-> FAD + isovaleryl-CoA in the mitochondria. MAR03770 (EC 1.3.8.5), encoded by ACADSB. KEGG R04095.
- FADH2 + methacrylyl-CoA <-> FAD + isobutyryl-CoA in the mitochondria. MAR03752 (EC 1.3.8.5), encoded by ACADSB.
- 3-methylcrotonoylglycine + CoA + H+ -> 3-methylcrotonyl-CoA + glycine in the mitochondria. MAR03772 (EC 2.3.1.13), encoded by GLYAT or GLYATL2 or GLYATL1. PMID 657530, 11406611. MetaNetX MNXR103609. Closed in the default model.
- 2-methylbutyryl-CoA + FAD <-> FADH2 + tiglyl-CoA in the mitochondria. MAR03784 (EC 1.3.8.5), encoded by ACADSB.
- H2O + O2 + sarcosine -> formaldehyde + glycine + H2O2 in the peroxisome. MAR03849 (EC 1.5.3.1, 1.5.99.1), encoded by SARDH or PIPOX. Rhea 13314, 13313; KEGG R00610. Closed in the default model.
- glycine + H2O + O2 -> glyoxalate + H+ + H2O2 + NH3 in the peroxisome. MAR04789 (EC 1.4.3.3), encoded by DAO. KEGG R00366; MetaNetX MNXR100352. Closed in the default model.
- alanine + glyoxalate -> glycine + pyruvate in the peroxisome. MAR04791 (EC 2.6.1.44), encoded by AGXT. KEGG R00369; MetaNetX MNXR95618. Closed in the default model.
- pyruvate + serine -> alanine + hydroxypyruvate in the peroxisome. MAR04467 (EC 2.6.1.51), encoded by AGXT. KEGG R00585; MetaNetX MNXR104504. Closed in the default model.
- aminoacetone + H2O + O2 -> H+ + H2O2 + methylglyoxal + NH3 in the cytosol. MAR03852 (EC 1.4.3.21), encoded by AOC3. KEGG R02529; MetaNetX MNXR95149. Closed in the default model.
- H+ + methylglyoxal + NADH -> D-lactaldehyde + NAD+ in the cytosol. MAR03856 (EC 1.1.1.79, 1.1.1.81), encoded by GRHPR. KEGG R02527; MetaNetX MNXR101008.
- H+ + L-2-amino-3-oxobutanoic acid -> aminoacetone + CO2 in the mitochondria. MAR03860, no gene assigned. KEGG R03758; MetaNetX MNXR95851.
- 2-amino-3-oxoadipate + CoA -> glycine + succinyl-CoA in the mitochondria. MAR03939 (EC 2.3.1.37), encoded by ALAS1 or ALAS2 or CPNE7. PMID 7592562. KEGG R00831. Closed in the default model.
- H2O + N-acetyl-L-alanine -> acetate + alanine in the cytosol. MAR04199 (EC 3.5.1.14), encoded by ABHD14A-ACY1 or ACY1. PMID 9518469. MetaNetX MNXR103710. Closed in the default model.
- ATP + creatine <-> ADP + creatine-phosphate + H+ in the cytosol. MAR04584 (EC 2.7.3.2), encoded by CKM or CKMT2 or CKB or CKMT1A or CKMT1B.
- choline + NAD+ -> betaine_aldehyde + H+ + NADH in the cytosol. MAR04696 (EC 1.1.99.1), encoded by CHDH. KEGG R08557; MetaNetX MNXR96697.
- betaine_aldehyde + H2O + NAD+ -> betaine + 2 H+ + NADH in the cytosol. MAR04697 (EC 1.2.1.8), encoded by ALDH7A1. PMID 10505788, 7646513. KEGG R02565; MetaNetX MNXR96237.
- betaine + homocysteine -> dimethylglycine + methionine in the cytosol. MAR04699 (EC 2.1.1.5), encoded by BHMT2 or BHMT. KEGG R02821; MetaNetX MNXR96250.
- betaine_aldehyde + H2O + NADP+ -> betaine + 2 H+ + NADPH in the cytosol. MAR04698 (EC 1.2.1.8), encoded by ALDH7A1. PMID 10505788, 7646513. KEGG R02566; MetaNetX MNXR96238.
- alanine + glyoxalate -> glycine + pyruvate in the mitochondria. MAR04788 (EC 2.6.1.44), encoded by AGXT2 or AGXT. KEGG R00369; MetaNetX MNXR95618.
- dimethylglycine + FAD + H2O -> FADH2 + formaldehyde + sarcosine in the mitochondria. MAR08439 (EC 1.5.8.4), encoded by DMGDH. MetaNetX MNXR97521.
- choline + FAD -> betaine_aldehyde + FADH2 in the mitochondria. MAR08441 (EC 1.1.99.1), encoded by CHDH. MetaNetX MNXR96702.
- betaine_aldehyde + H2O + NAD+ -> betaine + 2 H+ + NADH in the mitochondria. MAR08440 (EC 1.2.1.8), encoded by ALDH7A1. KEGG R02565; MetaNetX MNXR96237.
- ATP + homoserine -> ADP + H+ + O-phospho-L-homoserine in the cytosol. MAR09718 (EC 2.7.1.39), no gene assigned. KEGG R01771; MetaNetX MNXR100737.
- H2O + O-phospho-L-homoserine -> Pi + threonine in the cytosol. MAR09486 (EC 4.2.3.1), encoded by THNSL1. KEGG R01466; MetaNetX MNXR104846.
- threonine -> acetaldehyde + glycine in the cytosol. MAR04284, no gene assigned. KEGG R00751; MetaNetX MNXR104833. Closed in the default model.
- threonine -> 2-oxobutyrate + H+ + NH3 in the cytosol. MAR04348 (EC 4.3.1.19), encoded by SDS or SDSL. KEGG R00996; MetaNetX MNXR104714. Closed in the default model.
- 2-oxobutyrate + CoA + NAD+ -> CO2 + NADH + propanoyl-CoA in the cytosol. MAR08442 (EC 1.2.7.2), no gene assigned. MetaNetX MNXR102133. Closed in the default model.
- 6 ATP + 6 glutamate + THF -> 6 ADP + 6 H+ + 6 Pi + THF-hexaglutamate in the cytosol. MAR05392 (EC 6.3.2.17), encoded by FPGS. PMID 16859665, 2645826, 2695555, 7027025, 7142207. KEGG R00942; MetaNetX MNXR105464.
- 6 H2O + THF-hexaglutamate -> 6 glutamate + THF in the cytosol. MAR05393 (EC 3.4.19.9), encoded by GGH. PMID 12909365, 16859665. KEGG R04242; MetaNetX MNXR105465.
- glyoxalate + H+ + NADPH <-> glycolate + NADP+ in the cytosol. MAR07702 (EC 1.1.1.79, 1.1.1.81), encoded by GRHPR. KEGG R00465; MetaNetX MNXR100332.
- glycolate + O2 -> glyoxalate + H2O2 in the cytosol. MAR07703 (EC 1.1.3.15), encoded by HAO1 or HAO2. KEGG R00475; MetaNetX MNXR100338. Closed in the default model.

Genes: GLYCTK, GLYAT, GLYATL2, GLYATL1, ACADSB, PHGDH, UBAC2, PSAT1, VPS29, PSPH, SHMT1, GCAT, SARDH, PIPOX, AOC3, GRHPR, SDS, SDSL, SRR, GNMT, ALAS1, ALAS2, CPNE7, AGXT, ABHD14A-ACY1, ACY1, GATM, CKM, CKMT2, CKB, CKMT1A, CKMT1B, CHDH, ALDH7A1, BHMT2, BHMT, PDPR, DMGDH, AGXT2, DAO, SHMT2, FPGS, GGH, DLD, GCSH, AMT, GLDC, HAO1, HAO2, THNSL1

Subsystem: Glycine, serine and threonine metabolism